Ubiquinone and other terpenoid-quinone biosynthesis - Escherichia coli O44:H18 042 (EAEC)
KEGG pathway elo00130
Organism: Escherichia coli O44:H18 042 (EAEC) (Prokaryotes > Bacteria > Enterobacteria > Escherichia)
The steps and any description are KEGG's general ones. This genome's genes are matched to them by orthology.
Class: Metabolism > Metabolism of cofactors and vitamins

[Ubiquinone biosynthesis, prokaryotes, chorismate (+ polyprenyl-PP) => ubiquinol (module M00117, complete in this genome)]
(1) Chorismate <=> 4-Hydroxybenzoate. 4-Hydroxybenzoate + Pyruvate <=> Chorismate (R01302, EC 4.1.3.40). Catalysed by chorismate lyase: ubiC (EC042_4408).
(2) 4-Hydroxybenzoate + all-trans-Polyprenyl diphosphate => 4-Hydroxy-3-polyprenylbenzoate. all-trans-Polyprenyl diphosphate + 4-Hydroxybenzoate <=> 4-Hydroxy-3-polyprenylbenzoate + Diphosphate (R05000, EC 2.5.1.39). Catalysed by 4-hydroxybenzoate polyprenyltransferase: ubiA (EC042_4409).
(3) 4-Hydroxy-3-polyprenylbenzoate => 2-Polyprenylphenol. 2-Polyprenylphenol + CO2 <=> 4-Hydroxy-3-polyprenylbenzoate (R04985, EC 4.1.1.98). Catalysed by 4-hydroxy-3-polyprenylbenzoate decarboxylase: ubiD (EC042_4221); flavin prenyltransferase: ubiX (EC042_2552), kpdB (EC042_2933).
(4) 2-Polyprenylphenol => 2-Polyprenyl-6-hydroxyphenol. 2-Polyprenylphenol + NADPH + H+ + Oxygen <=> 2-Polyprenyl-6-hydroxyphenol + NADP+ + H2O (R08768, EC 1.14.13.240). Catalysed by 2-polyprenylphenol 6-hydroxylase: visC (EC042_3117).
(5) 2-Polyprenyl-6-hydroxyphenol => 2-Polyprenyl-6-methoxyphenol. 2-Polyprenyl-6-hydroxyphenol + S-Adenosyl-L-methionine <=> 2-Polyprenyl-6-methoxyphenol + S-Adenosyl-L-homocysteine (R08769, EC 2.1.1.222). Catalysed by 2-polyprenyl-6-hydroxyphenyl methylase / 3-demethylubiquinone-9 3-methyltransferase: ubiG (EC042_2472).
(6) 2-Polyprenyl-6-methoxyphenol => 2-Methoxy-6-all-trans-polyprenyl-1,4-benzoquinol. 2-Polyprenyl-6-methoxyphenol + Oxygen <=> 2-Methoxy-6-all-trans-polyprenyl-1,4-benzoquinol + H2O (R12658, EC 1.14.13.-). Catalysed by 2-octaprenyl-6-methoxyphenol hydroxylase: ubiH (EC042_3118).
(7) 2-Methoxy-6-all-trans-polyprenyl-1,4-benzoquinol => 5-Methoxy-2-methyl-3-(all-trans-polyprenyl)benzene-1,4-diol. S-Adenosyl-L-methionine + 2-Methoxy-6-all-trans-polyprenyl-1,4-benzoquinol <=> S-Adenosyl-L-homocysteine + 5-Methoxy-2-methyl-3-(all-trans-polyprenyl)benzene-1,4-diol (R09737, EC 2.1.1.201). Catalysed by demethylmenaquinone methyltransferase / 2-methoxy-6-polyprenyl-1,4-benzoquinol methylase: ubiE (EC042_4213).
(8) 5-Methoxy-2-methyl-3-(all-trans-polyprenyl)benzene-1,4-diol => 3-Demethylubiquinol. 5-Methoxy-2-methyl-3-(all-trans-polyprenyl)benzene-1,4-diol + Reduced acceptor + Oxygen <=> 3-Demethylubiquinol + Acceptor + H2O (R12067, EC 1.14.99.60). Catalysed by 3-demethoxyubiquinol 3-hydroxylase: ubiF (EC042_0697).
(9) 3-Demethylubiquinol => Ubiquinol. S-Adenosyl-L-methionine + 3-Demethylubiquinol <=> S-Adenosyl-L-homocysteine + Ubiquinol (R12657, EC 2.1.1.64). Catalysed by 2-polyprenyl-6-hydroxyphenyl methylase / 3-demethylubiquinone-9 3-methyltransferase: ubiG.

[Ubiquinone biosynthesis, O2-independent, prokaryotes, chorismate (+ polyprenyl-PP) => ubiquinol (module M00989, complete in this genome)]
(1) Chorismate <=> 4-Hydroxybenzoate. Reaction R01302 (ubiC), as in step 1 of module M00117.
(2) 4-Hydroxybenzoate + all-trans-Polyprenyl diphosphate => 4-Hydroxy-3-polyprenylbenzoate. Reaction R05000 (ubiA), as in step 2 of module M00117.
(3) 4-Hydroxy-3-polyprenylbenzoate => 2-Polyprenylphenol. Reaction R04985 (ubiD, ubiX, kpdB), as in step 3 of module M00117.
(4) 2-Polyprenylphenol => 2-Polyprenyl-6-hydroxyphenol. 2-Polyprenylphenol + Prephenate + Acceptor <=> 2-Polyprenyl-6-hydroxyphenol + Phenylpyruvate + CO2 + Reduced acceptor (R13439, EC 1.97.1.15). Catalysed by 2-(all-trans-polyprenyl)phenol 6-hydroxylase (prephenate) UbiU: EC042_3447; 2-(all-trans-polyprenyl)phenol 6-hydroxylase (prephenate) UbiV: EC042_3448.
(5) 2-Polyprenyl-6-hydroxyphenol => 2-Polyprenyl-6-methoxyphenol. Reaction R08769 (ubiG), as in step 5 of module M00117.
(6) 2-Polyprenyl-6-methoxyphenol => 2-Methoxy-6-all-trans-polyprenyl-1,4-benzoquinol. 2-Polyprenyl-6-methoxyphenol + Prephenate + Acceptor <=> 2-Methoxy-6-all-trans-polyprenyl-1,4-benzoquinol + Phenylpyruvate + CO2 + Reduced acceptor (R13440, EC 1.97.1.15). Catalysed by 2-(all-trans-polyprenyl)phenol 6-hydroxylase (prephenate) UbiU: EC042_3447; 2-(all-trans-polyprenyl)phenol 6-hydroxylase (prephenate) UbiV: EC042_3448.
(7) 2-Methoxy-6-all-trans-polyprenyl-1,4-benzoquinol => 5-Methoxy-2-methyl-3-(all-trans-polyprenyl)benzene-1,4-diol. Reaction R09737 (ubiE), as in step 7 of module M00117.
(8) 5-Methoxy-2-methyl-3-(all-trans-polyprenyl)benzene-1,4-diol => 3-Demethylubiquinol. 5-Methoxy-2-methyl-3-(all-trans-polyprenyl)benzene-1,4-diol + Prephenate + Acceptor <=> 3-Demethylubiquinol + Phenylpyruvate + CO2 + Reduced acceptor (R13441, EC 1.97.1.15). Catalysed by 2-(all-trans-polyprenyl)phenol 6-hydroxylase (prephenate) UbiU: EC042_3447; 2-(all-trans-polyprenyl)phenol 6-hydroxylase (prephenate) UbiV: EC042_3448.
(9) 3-Demethylubiquinol => Ubiquinol. Reaction R12657 (ubiG), as in step 9 of module M00117.

[Menaquinone biosynthesis, chorismate (+ polyprenyl-PP) => menaquinol (module M00116, partly present)]
(1) Chorismate <=> Isochorismate (R01717, EC 5.4.4.2). Catalysed by isochorismate synthase: entC (EC042_0631); menaquinone-specific isochorismate synthase: menF (EC042_2509).
(2) Isochorismate => 2-Succinyl-5-enolpyruvyl-6-hydroxy-3-cyclohexene-1-carboxylate. Isochorismate + 2-Oxoglutarate <=> 2-Succinyl-5-enolpyruvyl-6-hydroxy-3-cyclohexene-1-carboxylate + CO2 (R08165, EC 2.2.1.9). Catalysed by 2-succinyl-5-enolpyruvyl-6-hydroxy-3-cyclohexene-1-carboxylate synthase: menD (EC042_2508).
(3) 2-Succinyl-5-enolpyruvyl-6-hydroxy-3-cyclohexene-1-carboxylate => (1R,6R)-6-Hydroxy-2-succinylcyclohexa-2,4-diene-1-carboxylate. 2-Succinyl-5-enolpyruvyl-6-hydroxy-3-cyclohexene-1-carboxylate <=> (1R,6R)-6-Hydroxy-2-succinylcyclohexa-2,4-diene-1-carboxylate + Pyruvate (R08166, EC 4.2.99.20). Catalysed by 2-succinyl-6-hydroxy-2,4-cyclohexadiene-1-carboxylate synthase: EC042_2507.
(4) (1R,6R)-6-Hydroxy-2-succinylcyclohexa-2,4-diene-1-carboxylate => 2-Succinylbenzoate. Reaction R04031. No gene is listed for this step.
(5) 2-Succinylbenzoate => 2-Succinylbenzoyl-CoA. ATP + 2-Succinylbenzoate + CoA <=> AMP + Diphosphate + 2-Succinylbenzoyl-CoA (R04030, EC 6.2.1.26). Catalysed by o-succinylbenzoate---CoA ligase: menE (EC042_2504).
(6) 2-Succinylbenzoyl-CoA <=> 1,4-Dihydroxy-2-naphthoyl-CoA. 2-Succinylbenzoyl-CoA <=> 1,4-Dihydroxy-2-naphthoyl-CoA + H2O (R07263, EC 4.1.3.36). Catalysed by naphthoate synthase: menB (EC042_2506).
(7) 1,4-Dihydroxy-2-naphthoyl-CoA => 1,4-Dihydroxy-2-naphthoate. 1,4-Dihydroxy-2-naphthoyl-CoA + H2O <=> 1,4-Dihydroxy-2-naphthoate + CoA (R07262, EC 3.1.2.28). Catalysed by 1,4-dihydroxy-2-naphthoyl-CoA hydrolase: EC042_1853.
(8) 1,4-Dihydroxy-2-naphthoate + all-trans-Polyprenyl diphosphate => Demethylmenaquinol. all-trans-Polyprenyl diphosphate + 1,4-Dihydroxy-2-naphthoate <=> Demethylmenaquinol + Diphosphate + CO2 (R10757, EC 2.5.1.74). Catalysed by 1,4-dihydroxy-2-naphthoate polyprenyltransferase: menA (EC042_4304).
(9) Demethylmenaquinol => Menaquinol. Demethylmenaquinol + S-Adenosyl-L-methionine <=> Menaquinol + S-Adenosyl-L-homocysteine (R09736, EC 2.1.1.163). Catalysed by demethylmenaquinone methyltransferase / 2-methoxy-6-polyprenyl-1,4-benzoquinol methylase: ubiE.

[Further reactions]
- Phylloquinone => Phylloquinol. Phylloquinone + NADH + H+ <=> Phylloquinol + NAD+ (R03816, EC 1.6.5.2). Catalysed by NAD(P)H dehydrogenase (quinone): wrbA (EC042_1080); NAD(P)H dehydrogenase (quinone): EC042_4692.
- Links 2-Polyprenyl-3-methyl-6-methoxy-1,4-benzoquinone and 2-Polyprenyl-3-methyl-5-hydroxy-6-methoxy-1,4-benzoquinone. 2-Polyprenyl-3-methyl-6-methoxy-1,4-benzoquinone + Reduced acceptor + Oxygen <=> 2-Polyprenyl-3-methyl-5-hydroxy-6-methoxy-1,4-benzoquinone + Acceptor + H2O (R08775, EC 1.14.13.-). Catalysed by 3-demethoxyubiquinol 3-hydroxylase: ubiF.
- Menaquinone => Menaquinol. Menaquinone + H+ + NADH <=> Menaquinol + NAD+ (R02964, EC 1.6.5.2). Catalysed by NAD(P)H dehydrogenase (quinone): wrbA; NAD(P)H dehydrogenase (quinone): EC042_4692.
- 2-Polyprenyl-6-methoxyphenol + Oxygen <=> 2-Polyprenyl-6-methoxy-1,4-benzoquinone + H2O (R08773, EC 1.14.13.-). Catalysed by 2-octaprenyl-6-methoxyphenol hydroxylase: ubiH.
- 2-Polyprenyl-6-methoxy-1,4-benzoquinone + S-Adenosyl-L-methionine <=> 2-Polyprenyl-3-methyl-6-methoxy-1,4-benzoquinone + S-Adenosyl-L-homocysteine (R08774). Catalysed by demethylmenaquinone methyltransferase / 2-methoxy-6-polyprenyl-1,4-benzoquinol methylase: ubiE.

[Other genes on the map]
- EC042_3446: conserved hypothetical protein [K24843]

[Modules complete in this genome]
- Ubiquinone biosynthesis, prokaryotes, chorismate (+ polyprenyl-PP) => ubiquinol (M00117)
- Ubiquinone biosynthesis, O2-independent, prokaryotes, chorismate (+ polyprenyl-PP) => ubiquinol (M00989)
